A KEGG organism pathway
Organism: Enterobacter huaxiensis (Prokaryotes > Bacteria > Enterobacteria > Enterobacter) (part 8 of 10)
Derived from the reference map by orthology, which does not show that the pathway is active here.

## Further reactions
  D-Mannose <=> D-Mannose 6-phosphate. Protein N(pi)-phospho-L-histidine + D-Mannose <=> Protein histidine + D-Mannose 6-phosphate (R02630, EC 2.7.1.191). Catalysed by mannose PTS system EIIA component: D5067_0019485; mannose PTS system EIIAB component: manX (D5067_0009525); mannose PTS system EIIC component: D5067_0009520, D5067_0019495; mannose PTS system EIID component: D5067_0009515.
  D-Fructose <=> D-Fructose 1-phosphate. Protein N(pi)-phospho-L-histidine + D-Fructose <=> Protein histidine + D-Fructose 1-phosphate (R03232, EC 2.7.1.202). Catalysed by fructose PTS system EIIA component: D5067_0011715; fructose PTS system EIIB component: D5067_0011710; fructose PTS system EIIBC or EIIC component: fruA (D5067_0007640), D5067_0011705, D5067_0020570.
  alpha-D-Glucose <=> beta-D-Glucose (R01602, EC 5.1.3.3). Catalysed by aldose 1-epimerase: galM.
  beta-D-Glucose <=> beta-D-Glucose 6-phosphate. ATP + beta-D-Glucose <=> ADP + beta-D-Glucose 6-phosphate (R01600, EC 2.7.1.2). Catalysed by glucokinase: D5067_0006820.
  alpha-D-Glucose 6-phosphate <=> alpha-D-Glucose. Protein N(pi)-phospho-L-histidine + D-Glucose <=> Protein histidine + alpha-D-Glucose 6-phosphate (R02738, EC 2.7.1.199). Catalysed by sugar PTS system EIIA component: D5067_0006675; glucose PTS system EIICB or EIICBA component: ptsG (D5067_0014120); maltose/glucose PTS system EIICB component: malX (D5067_0002930), D5067_0006280, D5067_0013025; glucose PTS system EIICBA or EIICB component: D5067_0017385.
  CTP <=> CMP. CTP + H2O <=> CMP + Diphosphate (R00515, EC 3.6.1.65, 3.6.1.9, 3.6.1.-). Catalysed by nucleoside triphosphate diphosphatase: mazG; nucleoside triphosphate pyrophosphatase: D5067_0002380; (d)CTP diphosphatase: D5067_0013765.
  CMP <=> Cytosine. CMP + H2O <=> Cytosine + D-Ribose 5-phosphate (R00510, EC 3.2.2.10). Catalysed by pyrimidine/purine-5'-nucleotide nucleosidase: D5067_0004710.
  CMP <=> Cytidine. CMP + H2O <=> Cytidine + Orthophosphate (R00511, EC 3.1.3.5, 3.1.3.-). Catalysed by 5'-nucleotidase: nagD; 5'/3'-nucleotidase: surE; pyrimidine 5'-nucleotidase: D5067_0019810; 5'-nucleotidase / UDP-sugar diphosphatase: D5067_0017515.
  Cytidine <=> Uridine. Cytidine + H2O <=> Uridine + Ammonia (R01878, EC 3.5.4.5). Catalysed by cytidine deaminase: cdd (D5067_0007715).
  Uridine <=> Uracil. Uridine + H2O <=> Uracil + D-Ribose (R01080, EC 3.2.2.3, 3.2.2.8). Catalysed by pyrimidine-specific ribonucleoside hydrolase: rihA (D5067_0016570).
  Uracil <=> Cytosine. Cytosine + H2O <=> Uracil + Ammonia (R00974, EC 3.5.4.1). Catalysed by cytosine/creatinine deaminase: D5067_0001810.
  Cytidine <=> Cytosine. Cytidine + H2O <=> Cytosine + D-Ribose (R02137, EC 3.2.2.8). Catalysed by pyrimidine-specific ribonucleoside hydrolase: rihA.
  Cytidine <=> Cytosine. Cytidine + Orthophosphate <=> Cytosine + alpha-D-Ribose 1-phosphate (R02296, EC 2.4.2.2). Catalysed by purine/pyrimidine-nucleoside phosphorylase: ppnP.
  CMP <=> Cytidine. ATP + Cytidine <=> ADP + CMP (R00513, EC 2.7.1.48). Catalysed by uridine kinase: D5067_0008300.
  CMP <=> Cytidine. UTP + Cytidine <=> UDP + CMP (R00516). Catalysed by uridine kinase: D5067_0008300.
  CMP <=> Cytidine. GTP + Cytidine <=> GDP + CMP (R00517, EC 2.7.1.48). Catalysed by uridine kinase: D5067_0008300.
  CMP <=> Cytidine. dATP + Cytidine <=> dADP + CMP (R01548). Catalysed by uridine kinase: D5067_0008300.
  CMP <=> Cytidine. dGTP + Cytidine <=> dGDP + CMP (R02091). Catalysed by uridine kinase: D5067_0008300.
  CMP <=> Cytidine. dCTP + Cytidine <=> dCDP + CMP (R02371). Catalysed by uridine kinase: D5067_0008300.
  CMP <=> Cytidine. dUTP + Cytidine <=> dUDP + CMP (R02372). Catalysed by uridine kinase: D5067_0008300.
  CDP <=> CMP. ATP + CMP <=> ADP + CDP (R00512, EC 2.7.4.25). Catalysed by CMP/dCMP kinase: D5067_0015190.
  dCTP <=> dCMP. dCTP + H2O <=> dCMP + Diphosphate (R01668, EC 3.6.1.65). Catalysed by (d)CTP diphosphatase: D5067_0013765.
  dCTP <=> dUTP. dCTP + H2O <=> dUTP + Ammonia (R02325, EC 3.5.4.13). Catalysed by dCTP deaminase: D5067_0008305.
  dUDP <=> dUMP. ATP + dUMP <=> ADP + dUDP (R02098, EC 2.7.4.9). Catalysed by dTMP kinase: D5067_0014135.
  dUTP <=> UTP. UTP + Formate <=> dUTP + CO2 + H2O (R11635, EC 1.1.98.6). Catalysed by ribonucleoside-triphosphate reductase (formate): nrdD.
  CTP <=> dCTP. CTP + Formate <=> dCTP + CO2 + H2O (R11636, EC 1.1.98.6). Catalysed by ribonucleoside-triphosphate reductase (formate): nrdD.
  Cadaverine <=> 5-Aminopentanal. Cadaverine + H2O + Oxygen <=> 5-Aminopentanal + Ammonia + Hydrogen peroxide (R06740, EC 1.4.3.21). Catalysed by primary-amine oxidase: tynA (D5067_0012440).
  L-Serine <=> D-Serine (R00589, EC 5.1.1.10). Catalysed by amino-acid racemase: D5067_0004500.
  D-Serine <=> Pyruvate. D-Serine <=> Pyruvate + Ammonia (R00221, EC 4.3.1.18). Catalysed by D-serine dehydratase: dsdA (D5067_0000115).
  L-Serine <=> Dehydroalanine. L-Serine <=> Dehydroalanine + H2O (R00590, EC 4.3.1.17). Catalysed by L-serine dehydratase: D5067_0004700, sdaA.
  L-Serine <=> L-Cysteine. L-Serine + Hydrogen sulfide <=> L-Cysteine + H2O (R00891, EC 4.2.1.22). Catalysed by cystathionine beta-synthase: D5067_0013340.
  L-Serine <=> 5,10-Methylenetetrahydromethanopterin. L-Serine + 5,6,7,8-Tetrahydromethanopterin <=> 5,10-Methylenetetrahydromethanopterin + Glycine + H2O (R09099, EC 2.1.2.1). Catalysed by glycine hydroxymethyltransferase: D5067_0006175.
  D-Glycerate <=> 2-Hydroxy-3-oxopropanoate. D-Glycerate + NAD+ <=> 2-Hydroxy-3-oxopropanoate + NADH + H+ (R01745, EC 1.1.1.60). Catalysed by 2-hydroxy-3-oxopropionate reductase: D5067_0002995.
  D-Glycerate <=> 2-Hydroxy-3-oxopropanoate. D-Glycerate + NADP+ <=> 2-Hydroxy-3-oxopropanoate + NADPH + H+ (R01747, EC 1.1.1.60). Catalysed by 2-hydroxy-3-oxopropionate reductase: D5067_0002995.
  Chitin <=> N-Acetyl-D-glucosamine. Chitin + H2O <=> N-Acetyl-D-glucosamine + Chitin (R01206, EC 3.2.1.14). Catalysed by chitinase: D5067_0013815, D5067_0015405, D5067_0024150.
  Chitin <=> Chitobiose. Chitin + H2O <=> Chitobiose + Chitin (R02334, EC 3.2.1.14). Catalysed by chitinase: D5067_0013815, D5067_0015405, D5067_0024150.
  Chitobiose <=> N-Acetyl-D-glucosamine. Chitobiose + H2O <=> 2 N-Acetyl-D-glucosamine (R00022, EC 3.2.1.52). Catalysed by beta-N-acetylhexosaminidase: nagZ (D5067_0014090); hexosaminidase: D5067_0020535.
  Uroporphyrinogen I <=> Coproporphyrinogen I. Uroporphyrinogen I <=> Coproporphyrinogen I + 4 CO2 (R04972, EC 4.1.1.37). Catalysed by uroporphyrinogen decarboxylase: hemE.
  Heme <=> Heme O. Heme + H2O + trans,trans-Farnesyl diphosphate <=> Heme O + Diphosphate (R07411, EC 2.5.1.141). Catalysed by heme o synthase: cyoE (D5067_0017830).
  Hydroxyproline <=> L-1-Pyrroline-3-hydroxy-5-carboxylate. Hydroxyproline + NAD+ <=> L-1-Pyrroline-3-hydroxy-5-carboxylate + NADH + H+ (R03291, EC 1.5.1.2). Catalysed by pyrroline-5-carboxylate reductase: proC.
  Hydroxyproline <=> L-1-Pyrroline-3-hydroxy-5-carboxylate. Hydroxyproline + NADP+ <=> L-1-Pyrroline-3-hydroxy-5-carboxylate + NADPH + H+ (R03293, EC 1.5.1.2). Catalysed by pyrroline-5-carboxylate reductase: proC.
  alpha-D-Ribose 1-phosphate <=> D-Ribose 5-phosphate (R01057, EC 5.4.2.2, 5.4.2.7). Catalysed by phosphoglucomutase: D5067_0016400; phosphopentomutase: deoB (D5067_0019760).
  UMP <=> UTP. UTP + H2O <=> UMP + Diphosphate (R00662, EC 3.6.1.9, 3.6.1.-). Catalysed by nucleoside triphosphate diphosphatase: mazG; nucleoside triphosphate pyrophosphatase: D5067_0002380; UTP pyrophosphatase: D5067_0003155.
  UMP <=> Uridine. UMP + H2O <=> Uridine + Orthophosphate (R00963, EC 3.1.3.5, 3.1.3.-). Catalysed by 5'-nucleotidase: nagD; 5'/3'-nucleotidase: surE; pyrimidine 5'-nucleotidase: D5067_0019810; 5'-nucleotidase / UDP-sugar diphosphatase: D5067_0017515.
  UMP <=> Uracil. UMP + Diphosphate <=> Uracil + 5-Phospho-alpha-D-ribose 1-diphosphate (R00966, EC 2.4.2.9). Catalysed by uracil phosphoribosyltransferase: D5067_0006460.
  UMP <=> Uridine. UTP + Uridine <=> UDP + UMP (R00967). Catalysed by uridine kinase: D5067_0008300.
  UMP <=> Uridine. GTP + Uridine <=> GDP + UMP (R00968, EC 2.7.1.48). Catalysed by uridine kinase: D5067_0008300.
  UMP <=> Uridine. ITP + Uridine <=> IDP + UMP (R00970). Catalysed by uridine kinase: D5067_0008300.
  UMP <=> Uridine. dGTP + Uridine <=> dGDP + UMP (R01880). Catalysed by uridine kinase: D5067_0008300.
  UMP <=> Uridine. dTTP + Uridine <=> dTDP + UMP (R02097). Catalysed by uridine kinase: D5067_0008300.
  UMP <=> Uridine. dCTP + Uridine <=> dCDP + UMP (R02327). Catalysed by uridine kinase: D5067_0008300.
  UMP <=> Uridine. dUTP + Uridine <=> dUDP + UMP (R02332). Catalysed by uridine kinase: D5067_0008300.
  UMP <=> Uracil. UMP + H2O <=> Uracil + D-Ribose 5-phosphate (R12955, EC 3.2.2.10). Catalysed by pyrimidine/purine-5'-nucleotide nucleosidase: D5067_0004710.
  Riboflavin <=> FMN. FMN + H2O <=> Riboflavin + Orthophosphate (R00548, EC 3.1.3.102, 3.1.3.2). Catalysed by acid phosphatase (class B): aphA (D5067_0021775); FMN hydrolase / 5-amino-6-(5-phospho-D-ribitylamino)uracil phosphatase: D5067_0015640; FMN hydrolase / 5-amino-6-(5-phospho-D-ribitylamino)uracil phosphatase: yigB.
  Thiamin diphosphate <=> Thiamin monophosphate. Thiamin diphosphate + H2O <=> Thiamin monophosphate + Orthophosphate (R00615, EC 3.6.1.-). Catalysed by ribosome biogenesis GTPase / thiamine phosphate phosphatase: rsgA.
  Thiamin diphosphate <=> Thiamin triphosphate. Thiamin diphosphate + ADP <=> Thiamin triphosphate + AMP (R11319, EC 2.7.4.3). Catalysed by adenylate kinase: D5067_0017540.
  Inositol 1-phosphate <=> myo-Inositol. Inositol 1-phosphate + H2O <=> myo-Inositol + Orthophosphate (R01185, EC 3.1.3.25). Catalysed by myo-inositol-1(or 4)-monophosphatase: suhB.
  Menaquinone <=> Menaquinol. Menaquinone + H+ + NADH <=> Menaquinol + NAD+ (R02964, EC 1.6.5.2). Catalysed by NAD(P)H dehydrogenase (quinone): wrbA (D5067_0014665); NAD(P)H dehydrogenase (quinone): D5067_0020790.
  2-Polyprenyl-6-methoxyphenol <=> 2-Polyprenyl-6-methoxy-1,4-benzoquinone. 2-Polyprenyl-6-methoxyphenol + Oxygen <=> 2-Polyprenyl-6-methoxy-1,4-benzoquinone + H2O (R08773, EC 1.14.13.-). Catalysed by 2-octaprenyl-6-methoxyphenol hydroxylase: ubiH.
  2-Polyprenyl-6-methoxy-1,4-benzoquinone <=> 2-Polyprenyl-3-methyl-6-methoxy-1,4-benzoquinone. 2-Polyprenyl-6-methoxy-1,4-benzoquinone + S-Adenosyl-L-methionine <=> 2-Polyprenyl-3-methyl-6-methoxy-1,4-benzoquinone + S-Adenosyl-L-homocysteine (R08774). Catalysed by demethylmenaquinone methyltransferase / 2-methoxy-6-polyprenyl-1,4-benzoquinol methylase: ubiE.
  2-Polyprenyl-3-methyl-6-methoxy-1,4-benzoquinone <=> 2-Polyprenyl-3-methyl-5-hydroxy-6-methoxy-1,4-benzoquinone. 2-Polyprenyl-3-methyl-6-methoxy-1,4-benzoquinone + Reduced acceptor + Oxygen <=> 2-Polyprenyl-3-methyl-5-hydroxy-6-methoxy-1,4-benzoquinone + Acceptor + H2O (R08775, EC 1.14.13.-). Catalysed by 3-demethoxyubiquinol 3-hydroxylase: ubiF.
  Links Ubiquinol and Ubiquinone. 2 Ubiquinol + Oxygen + 4 H+ <=> 2 Ubiquinone + 2 H2O + 4 H+ (R11325, EC 7.1.1.7). Catalysed by cytochrome bd ubiquinol oxidase subunit I: D5067_0004365, D5067_0011020, cydA (D5067_0016255); cytochrome bd ubiquinol oxidase subunit II: cydB (D5067_0004360), cydB (D5067_0011015), D5067_0016250.
  Links Ubiquinol and Ubiquinone. 2 Ubiquinol + Oxygen + 8 H+ <=> 2 Ubiquinone + 2 H2O + 8 H+ (R11335, EC 7.1.1.3). Catalysed by cytochrome o ubiquinol oxidase subunit II: D5067_0017810; cytochrome o ubiquinol oxidase subunit I: D5067_0017815.
  L-Homocysteine <=> L-Methionine. S-Methyl-L-methionine + L-Homocysteine <=> 2 L-Methionine (R11063, EC 2.1.1.10). Catalysed by homocysteine S-methyltransferase: mmuM (D5067_0018155).
  meso-2,6-Diaminoheptanedioate <=> UDP-N-acetylmuramoyl-L-alanyl-gamma-D-glutamyl-meso-2,6-diaminopimelate. ATP + UDP-N-acetylmuramoyl-L-alanyl-D-glutamate + meso-2,6-Diaminoheptanedioate <=> ADP + Orthophosphate + UDP-N-acetylmuramoyl-L-alanyl-gamma-D-glutamyl-meso-2,6-diaminopimelate (R02788, EC 6.3.2.13). Catalysed by UDP-N-acetylmuramoyl-L-alanyl-D-glutamate--2,6-diaminopimelate ligase: murE (D5067_0019260).
  UDP-N-acetylmuramoyl-L-alanyl-gamma-D-glutamyl-meso-2,6-diaminopimelate <=> UDP-N-acetylmuramoyl-L-alanyl-D-glutamyl-6-carboxy-L-lysyl-D-alanyl-D-alanine. ATP + UDP-N-acetylmuramoyl-L-alanyl-gamma-D-glutamyl-meso-2,6-diaminopimelate + D-Alanyl-D-alanine <=> ADP + Orthophosphate + UDP-N-acetylmuramoyl-L-alanyl-D-glutamyl-6-carboxy-L-lysyl-D-alanyl-D-alanine (R04617, EC 6.3.2.10). Catalysed by UDP-N-acetylmuramoyl-tripeptide--D-alanyl-D-alanine ligase: murF (D5067_0019255).
  UDP-N-acetylmuramoyl-L-alanyl-D-glutamyl-6-carboxy-L-lysyl-D-alanyl-D-alanine <=> Undecaprenyl-diphospho-N-acetylmuramoyl-L-alanyl-D-glutamyl-meso-2,6-diaminopimeloyl-D-alanyl-D-alanine. UDP-N-acetylmuramoyl-L-alanyl-D-glutamyl-6-carboxy-L-lysyl-D-alanyl-D-alanine + di-trans,poly-cis-Undecaprenyl phosphate <=> UMP + Undecaprenyl-diphospho-N-acetylmuramoyl-L-alanyl-D-glutamyl-meso-2,6-diaminopimeloyl-D-alanyl-D-alanine (R05630, EC 2.7.8.13). Catalysed by phospho-N-acetylmuramoyl-pentapeptide-transferase: mraY (D5067_0019250).
  Undecaprenyl-diphospho-N-acetylmuramoyl-L-alanyl-D-glutamyl-meso-2,6-diaminopimeloyl-D-alanyl-D-alanine <=> Undecaprenyl-diphospho-N-acetylmuramoyl-(N-acetylglucosamine)-L-alanyl-D-glutamyl-meso-2,6-diaminopimeloyl-D-alanyl-D-alanine. Undecaprenyl-diphospho-N-acetylmuramoyl-L-alanyl-D-glutamyl-meso-2,6-diaminopimeloyl-D-alanyl-D-alanine + UDP-N-acetyl-alpha-D-glucosamine <=> Undecaprenyl-diphospho-N-acetylmuramoyl-(N-acetylglucosamine)-L-alanyl-D-glutamyl-meso-2,6-diaminopimeloyl-D-alanyl-D-alanine + UDP (R05032, EC 2.4.1.227). Catalysed by UDP-N-acetylglucosamine--N-acetylmuramyl-(pentapeptide) pyrophosphoryl-undecaprenol N-acetylglucosamine transferase: murG (D5067_0019235).
  UDP-glucose <=> D-Glucose 1-phosphate. UDP-glucose + H2O <=> UMP + D-Glucose 1-phosphate (R00287, EC 3.6.1.9). Catalysed by nucleoside triphosphate diphosphatase: mazG.
  Sucrose <=> D-Glucose + D-Fructose. Sucrose + H2O <=> D-Fructose + D-Glucose (R00801, EC 3.2.1.20, 3.2.1.26). Catalysed by alpha-glucosidase: D5067_0015760, malZ (D5067_0017975); beta-fructofuranosidase: D5067_0004460, D5067_0011555.
  alpha,alpha-Trehalose <=> D-Glucose. alpha,alpha-Trehalose + H2O <=> 2 D-Glucose (R00010, EC 3.2.1.28). Catalysed by alpha,alpha-trehalase: treF (D5067_0001245), D5067_0009680.
  UDP-glucose <=> alpha,alpha'-Trehalose 6-phosphate. UDP-glucose + alpha-D-Glucose 6-phosphate <=> UDP + alpha,alpha'-Trehalose 6-phosphate (R02737, EC 2.4.1.15). Catalysed by trehalose 6-phosphate synthase: otsA (D5067_0009095).
  alpha,alpha'-Trehalose 6-phosphate <=> D-Glucose. H2O + alpha,alpha'-Trehalose 6-phosphate <=> D-Glucose + D-Glucose 6-phosphate (R00837, EC 3.2.1.122, 3.2.1.93). Catalysed by trehalose-6-phosphate hydrolase: treC (D5067_0020555); maltose-6'-phosphate glucosidase: D5067_0000100, D5067_0006275.
  alpha,alpha'-Trehalose 6-phosphate <=> alpha,alpha-Trehalose. alpha,alpha'-Trehalose 6-phosphate + H2O <=> alpha,alpha-Trehalose + Orthophosphate (R02778, EC 3.1.3.12). Catalysed by trehalose 6-phosphate phosphatase: otsB (D5067_0009090).
  UDP-glucose <=> Cellulose. UDP-glucose + Cellulose <=> UDP + Cellulose (R02889, EC 2.4.1.12). Catalysed by cellulose synthase (UDP-forming): bcsA (D5067_0001155).
  Cellobiose <=> D-Glucose. Cellobiose + H2O <=> 2 D-Glucose (R00306, EC 3.2.1.21). Catalysed by beta-glucosidase: bglX.
  Cellodextrin <=> Cellobiose. Cellodextrin + (n-2) H2O <=> (n-2) D-Glucose + Cellobiose (R02887, EC 3.2.1.21). Catalysed by beta-glucosidase: bglX.
  beta-D-Glucoside <=> D-Glucose. beta-D-Glucoside + H2O <=> D-Glucose + ROH (R03527, EC 3.2.1.21). Catalysed by beta-glucosidase: bglX.
  D-Glucuronolactone <=> D-Glucarate. D-Glucuronolactone + NAD+ + 2 H2O <=> D-Glucarate + NADH + H+ (R02957, EC 1.2.1.3). Catalysed by aldehyde dehydrogenase (NAD+): D5067_0020175.
  D-Glucarate <=> 5-Dehydro-4-deoxy-D-glucarate. D-Glucarate <=> 5-Dehydro-4-deoxy-D-glucarate + H2O (R02752, EC 4.2.1.40). Catalysed by glucarate dehydratase: gudD (D5067_0004755).
  5-Dehydro-4-deoxy-D-glucarate <=> 2-Hydroxy-3-oxopropanoate. 5-Dehydro-4-deoxy-D-glucarate <=> Pyruvate + 2-Hydroxy-3-oxopropanoate (R02754, EC 4.1.2.20). Catalysed by 2-dehydro-3-deoxyglucarate aldolase: garL.
  D-Glucarate <=> 2-Dehydro-3-deoxy-D-glucarate. D-Glucarate <=> 2-Dehydro-3-deoxy-D-glucarate + H2O (R08056, EC 4.2.1.40). Catalysed by glucarate dehydratase: gudD.
  L-Gulonate <=> D-Fructuronate. L-Gulonate + NAD+ <=> D-Fructuronate + NADH + H+ (R10848, EC 1.1.1.380). Catalysed by L-gulonate 5-dehydrogenase: D5067_0012550.
  3-Dehydro-L-gulonate <=> (4R,5S)-4,5,6-Trihydroxy-2,3-dioxohexanoate. 3-Dehydro-L-gulonate + NAD+ <=> (4R,5S)-4,5,6-Trihydroxy-2,3-dioxohexanoate + NADH + H+ (R02637, EC 1.1.1.130). Catalysed by 3-dehydro-L-gulonate 2-dehydrogenase: D5067_0022360.
  3-Dehydro-L-gulonate <=> (4R,5S)-4,5,6-Trihydroxy-2,3-dioxohexanoate. 3-Dehydro-L-gulonate + NADP+ <=> (4R,5S)-4,5,6-Trihydroxy-2,3-dioxohexanoate + NADPH + H+ (R02639, EC 1.1.1.130). Catalysed by 3-dehydro-L-gulonate 2-dehydrogenase: D5067_0022360.
  3-Dehydro-L-gulonate <=> 3-Dehydro-L-gulonate 6-phosphate. 3-Dehydro-L-gulonate + ATP <=> 3-Dehydro-L-gulonate 6-phosphate + ADP (R07127, EC 2.7.1.53). Catalysed by L-xylulokinase: D5067_0022380.
  L-Xylulose <=> L-Xylulose 5-phosphate. ATP + L-Xylulose <=> ADP + L-Xylulose 5-phosphate (R01901, EC 2.7.1.53). Catalysed by L-xylulokinase: D5067_0022380.
  L-Xylulose <=> L-Xylulose 1-phosphate. ATP + L-Xylulose <=> ADP + L-Xylulose 1-phosphate (R01902, EC 2.7.1.5). Catalysed by rhamnulokinase: rhaB (D5067_0022920).
  L-Xylulose 1-phosphate <=> Glycolaldehyde. L-Xylulose 1-phosphate <=> Glycerone phosphate + Glycolaldehyde (R01785, EC 4.1.2.19). Catalysed by rhamnulose-1-phosphate aldolase: rhaD (D5067_0022930).
  L-Arabinono-1,4-lactone <=> L-Arabinonate. L-Arabinono-1,4-lactone + H2O <=> L-Arabinonate (R02526, EC 3.1.1.15). Catalysed by L-arabinonolactonase: D5067_0018250.
  L-Arabinose <=> L-Ribulose (R01761, EC 5.3.1.4). Catalysed by L-arabinose isomerase: araA (D5067_0019380).
  O-Succinyl-L-homoserine <=> 2-Oxobutanoate. O-Succinyl-L-homoserine + H2O <=> 2-Oxobutanoate + Succinate + Ammonia (R00999, EC 2.5.1.48). Catalysed by cystathionine gamma-synthase: metB.
  O-Succinyl-L-homoserine <=> L-Homocysteine. O-Succinyl-L-homoserine + Hydrogen sulfide <=> L-Homocysteine + Succinate (R01288, EC 2.5.1.48). Catalysed by cystathionine gamma-synthase: metB.
  Indolepyruvate <=> Indole-3-acetaldehyde. Indolepyruvate <=> Indole-3-acetaldehyde + CO2 (R01974, EC 4.1.1.74). Catalysed by indolepyruvate decarboxylase: ipdC (D5067_0006810).
  Indole-3-acetaldehyde <=> Indole-3-acetate. Indole-3-acetaldehyde + NAD+ + H2O <=> Indole-3-acetate + NADH + H+ (R02678, EC 1.2.1.3). Catalysed by aldehyde dehydrogenase (NAD+): D5067_0020175.
  Phenylacetyl-CoA <=> Phenylacetic acid. Phenylacetyl-CoA + H2O <=> Phenylacetic acid + CoA (R09840, EC 3.1.2.-). Catalysed by acyl-CoA thioesterase: paaI (D5067_0012390).
  3,4-Dihydroxyphenylacetaldehyde <=> 3,4-Dihydroxyphenylacetate. 3,4-Dihydroxyphenylacetaldehyde + NAD+ + H2O <=> 3,4-Dihydroxyphenylacetate + NADH + H+ (R03300, EC 1.2.1.39). Catalysed by phenylacetaldehyde dehydrogenase: D5067_0012455.
  3-Hydroxyanthranilate <=> Cinnavalininate. 2 3-Hydroxyanthranilate + 4 Oxygen <=> Cinnavalininate + 2 Superoxide + 2 Hydrogen peroxide + 2 H+ (R02670, EC 1.11.1.21, 1.11.1.6). Catalysed by catalase: katE (D5067_0013640); catalase-peroxidase: katG.
  Nicotinate D-ribonucleotide <=> Nicotinate. Nicotinate D-ribonucleotide + Diphosphate + ADP + Orthophosphate <=> Nicotinate + 5-Phospho-alpha-D-ribose 1-diphosphate + ATP + H2O + H+ (R01724, EC 6.3.4.21). Catalysed by nicotinate phosphoribosyltransferase: pncB (D5067_0015085).
  Nicotinate <=> Nicotinamide. Nicotinamide + H2O <=> Nicotinate + Ammonia (R01268, EC 3.5.1.19). Catalysed by nicotinamidase/pyrazinamidase: pncA (D5067_0013805).
  Nicotinate D-ribonucleotide <=> Deamino-NAD+. Deamino-NAD+ + H2O <=> AMP + Nicotinate D-ribonucleotide (R03004, EC 3.6.1.22, 3.6.1.9). Catalysed by NAD+ diphosphatase: nudC (D5067_0022040); nucleoside triphosphate diphosphatase: mazG.
  Nicotinate D-ribonucleotide <=> Nicotinate D-ribonucleoside. Nicotinate D-ribonucleotide + H2O <=> Nicotinate D-ribonucleoside + Orthophosphate (R03346, EC 3.1.3.5). Catalysed by 5'-nucleotidase: nagD; 5'/3'-nucleotidase: surE; 5'-nucleotidase / UDP-sugar diphosphatase: D5067_0017515.
  Nicotinate D-ribonucleoside <=> Nicotinate. Nicotinate D-ribonucleoside + Orthophosphate <=> Nicotinate + alpha-D-Ribose 1-phosphate + H+ (R02295, EC 2.4.2.1). Catalysed by purine-nucleoside phosphorylase: deoD.
  NAD+ <=> NADP+. ATP + NAD+ <=> ADP + NADP+ (R00104, EC 2.7.1.23). Catalysed by NAD+ kinase: nadK (D5067_0005835).
  NAD+ <=> NADP+. NADPH + NAD+ <=> NADP+ + NADH (R00112, EC 1.6.1.1). Catalysed by NAD(P) transhydrogenase: D5067_0022665.
  NAD+ <=> Nicotinamide. NAD+ + Histone N6-acetyl-L-lysine + H2O <=> Nicotinamide + Histone-L-lysine + O-Acetyl-ADP-ribose + H+ (R10633, EC 2.3.1.286). Catalysed by NAD-dependent protein deacetylase/lipoamidase: cobB (D5067_0014020).
  NAD+ <=> Nicotinamide. NAD+ + Protein N6-acetyl-L-lysine + H2O <=> Nicotinamide + Protein lysine + O-Acetyl-ADP-ribose + H+ (R10634, EC 2.3.1.286). Catalysed by NAD-dependent protein deacetylase/lipoamidase: cobB.
  NAD+ <=> NADP+. NADPH + NAD+ + H+ <=> NADP+ + NADH + H+ (R13176, EC 7.1.1.1). Catalysed by proton-translocating NAD(P)+ transhydrogenase subunit alpha: pntA (D5067_0012945); proton-translocating NAD(P)+ transhydrogenase subunit beta: pntB (D5067_0012940).
  dGDP <=> dGTP. dGTP + Pyruvate <=> dGDP + Phosphoenolpyruvate (R01858, EC 2.7.1.40). Catalysed by pyruvate kinase: pyk, pykF.
  dGDP <=> dGMP. ATP + dGMP <=> ADP + dGDP (R02090, EC 2.7.4.8). Catalysed by guanylate kinase: D5067_0000565.
  dCDP <=> dCMP. ATP + dCMP <=> ADP + dCDP (R01665, EC 2.7.4.25). Catalysed by CMP/dCMP kinase: D5067_0015190.
  (Alginate)n <=> Oligouronide with 4-deoxy-alpha-L-erythro-hex-4-enopyranuronosyl group (R03706, EC 4.2.2.3). Catalysed by poly(beta-D-mannuronate) lyase: D5067_0011490.
  2-(alpha-D-Mannosyl)-3-phosphoglycerate <=> 2-O-(alpha-D-Mannosyl)-D-glycerate. 2-(alpha-D-Mannosyl)-3-phosphoglycerate + H2O <=> 2-O-(alpha-D-Mannosyl)-D-glycerate + Orthophosphate (R05790, EC 3.1.3.70). Catalysed by mannosyl-3-phosphoglycerate phosphatase: D5067_0008795.
  L-Galactonate <=> D-Tagaturonate. L-Galactonate + NAD+ <=> D-Tagaturonate + NADH + H+ (R12146, EC 1.1.1.414). Catalysed by L-galactonate 5-dehydrogenase: D5067_0019970.
  L-Alanine <=> D-Alanine (R00401, EC 5.1.1.1). Catalysed by alanine racemase: dadX (D5067_0009645), alr (D5067_0021785).
  Formate <=> CO2. Formate + NAD+ <=> H+ + CO2 + NADH (R00519, EC 1.17.1.9). Catalysed by formate dehydrogenase major subunit: fdnG (D5067_0023040); formate dehydrogenase iron-sulfur subunit: fdxH (D5067_0023045); formate dehydrogenase subunit gamma: fdoI (D5067_0023050).
  L-Citrulline <=> L-Arginine. L-Arginine + H2O <=> L-Citrulline + Ammonia (R00552, EC 3.5.3.6). Catalysed by arginine deiminase: arcA (D5067_0020480).
  L-Arginine <=> D-Arginine (R00567, EC 5.1.1.10). Catalysed by amino-acid racemase: D5067_0004500.
  Indole <=> L-Tryptophan. L-Serine + Indole <=> L-Tryptophan + H2O (R00674, EC 4.2.1.20). Catalysed by tryptophan synthase alpha chain: trpA; tryptophan synthase beta chain: trpB.
  3-Dehydroshikimate <=> Shikimate. Shikimate + PQQ <=> 3-Dehydroshikimate + PQQH2 (R02415, EC 1.1.5.8). Catalysed by quinate dehydrogenase (quinone): D5067_0012080.
  Pyridoxal phosphate <=> Pyridoxamine phosphate. Pyridoxamine phosphate + H2O + Oxygen <=> Pyridoxal phosphate + Ammonia + Hydrogen peroxide (R00277, EC 1.4.3.5). Catalysed by pyridoxamine 5'-phosphate oxidase: pdxH.
  Pyridoxamine phosphate <=> Pyridoxamine. ATP + Pyridoxamine <=> ADP + Pyridoxamine phosphate (R02493, EC 2.7.1.35). Catalysed by pyridoxine kinase: pdxK, pdxY.
  D-Glucono-1,5-lactone <=> D-Glucose. D-Glucose + Ubiquinone <=> D-Glucono-1,5-lactone + Ubiquinol (R06620, EC 1.1.5.2). Catalysed by quinoprotein glucose dehydrogenase: D5067_0019055.
  D-Gluconic acid <=> 6-Phospho-D-gluconate. ATP + D-Gluconic acid <=> ADP + 6-Phospho-D-gluconate (R01737, EC 2.7.1.12). Catalysed by gluconokinase: gntK (D5067_0001550).
  2-Dehydro-3-deoxy-D-gluconate <=> (4S)-4,6-Dihydroxy-2,5-dioxohexanoate. 2-Dehydro-3-deoxy-D-gluconate + NAD+ <=> (4S)-4,6-Dihydroxy-2,5-dioxohexanoate + NADH + H+ (R01542, EC 1.1.1.127). Catalysed by 2-dehydro-3-deoxy-D-gluconate 5-dehydrogenase: kduD (D5067_0004440), kduD (D5067_0013620).
  O-Phospho-L-serine <=> L-Cysteine. O-Phospho-L-serine + Hydrogen sulfide <=> L-Cysteine + Orthophosphate (R07274, EC 2.5.1.47). Catalysed by cysteine synthase: cysK, D5067_0017725.
  Thiamine <=> Thiamin monophosphate. ATP + Thiamine <=> ADP + Thiamin monophosphate (R02134, EC 2.7.1.89). Catalysed by thiamine kinase: thiK (D5067_0014095).
  Thymine <=> Thymidine. Thymidine + Orthophosphate <=> Thymine + 2-Deoxy-D-ribose 1-phosphate (R01570, EC 2.4.2.2, 2.4.2.4). Catalysed by thymidine phosphorylase: deoA (D5067_0019765); purine/pyrimidine-nucleoside phosphorylase: ppnP.
  Thymidine <=> dTMP. ATP + Thymidine <=> ADP + dTMP (R01567, EC 2.7.1.21). Catalysed by thymidine kinase: D5067_0010155.
  dTTP <=> dTMP. dTTP + H2O <=> dTMP + Diphosphate (R11323, EC 3.6.1.9, 3.6.1.-). Catalysed by nucleoside triphosphate diphosphatase: mazG; nucleoside triphosphate pyrophosphatase: D5067_0002380.
  dTMP <=> Thymine. dTMP + H2O <=> Thymine + 2-Deoxy-D-ribose 1-phosphate (R12956, EC 3.2.2.10). Catalysed by pyrimidine/purine-5'-nucleotide nucleosidase: D5067_0004710.
  Thymidine <=> dTMP. dTMP + H2O <=> Thymidine + Orthophosphate (R01569, EC 3.1.3.5, 3.1.3.89, 3.1.3.-). Catalysed by 5'-nucleotidase: nagD; 5'/3'-nucleotidase: surE; 5'-nucleotidase: D5067_0005570; 5'-deoxynucleotidase: D5067_0007260; pyrimidine 5'-nucleotidase: D5067_0019810; 5'-nucleotidase / UDP-sugar diphosphatase: D5067_0017515.
  7,8-Diaminononanoate <=> 8-Amino-7-(carboxyamino)nonanoate. 7,8-Diaminononanoate + CO2 <=> 8-Amino-7-(carboxyamino)nonanoate (R12933, EC 6.3.3.3). Catalysed by dethiobiotin synthetase: bioD.
  3-Hydroxypimeloyl-CoA <=> 3-Oxopimeloyl-CoA. 3-Hydroxypimeloyl-CoA + NAD+ <=> 3-Oxopimeloyl-CoA + NADH + H+ (R05305, EC 1.1.1.35). Catalysed by 3-hydroxyacyl-CoA dehydrogenase / enoyl-CoA hydratase / 3-hydroxybutyryl-CoA epimerase: fadJ; 3-hydroxyacyl-CoA dehydrogenase / enoyl-CoA hydratase / 3-hydroxybutyryl-CoA epimerase / enoyl-CoA isomerase: fadB.
  3-Oxopimeloyl-CoA <=> Glutaryl-CoA. 3-Oxopimeloyl-CoA + CoA <=> Glutaryl-CoA + Acetyl-CoA (R05586, EC 2.3.1.16). Catalysed by acetyl-CoA acyltransferase: fadA, fadI.
  Biotin <=> Biotinyl-5'-AMP. ATP + Biotin <=> Diphosphate + Biotinyl-5'-AMP (R01074, EC 6.3.4.15). Catalysed by BirA family transcriptional regulator, biotin operon repressor / biotin---[acetyl-CoA-carboxylase] ligase: birA (D5067_0001120).
  Biotinyl-5'-AMP <=> Holo-[carboxylase]. Biotinyl-5'-AMP + Apo-[carboxylase] <=> AMP + Holo-[carboxylase] (R05145, EC 6.3.4.15). Catalysed by BirA family transcriptional regulator, biotin operon repressor / biotin---[acetyl-CoA-carboxylase] ligase: birA.
  (S)-Allantoin <=> (R)(-)-Allantoin (R03925, EC 5.1.99.3). Catalysed by allantoin racemase: hpxA (D5067_0014815).
  Allantoate <=> (S)-Ureidoglycine. Allantoate + H2O <=> (S)-Ureidoglycine + Ammonia + CO2 (R02423, EC 3.5.3.9). Catalysed by allantoate deiminase: hpxK (D5067_0014755).
  Urea <=> HCO3-. Urea + 2 H2O <=> HCO3- + 2 Ammonia (R13420, EC 3.5.1.5). Catalysed by urease subunit alpha: ureC (D5067_0003315); urease subunit beta: D5067_0003320; urease subunit gamma: D5067_0003325.
  HCO3- <=> CO2. HCO3- + H+ <=> CO2 + H2O (R10092, EC 4.2.1.1). Catalysed by carbonic anhydrase: D5067_0013270, D5067_0019045, D5067_0023975; carbonic anhydrase: D5067_0002310.
  (S)-Ureidoglycine <=> Glycine. (S)-Ureidoglycine + Glyoxylate <=> Glycine + Oxalureate (R10908, EC 2.6.1.112). Catalysed by (S)-ureidoglycine---glyoxylate transaminase: D5067_0014760.
  Starch <=> Dextrin. Starch <=> Dextrin + Maltose (R02112, EC 3.2.1.1). Catalysed by alpha-amylase: amyA (D5067_0008890), D5067_0022340; maltose alpha-D-glucosyltransferase / alpha-amylase: D5067_0004355.

Name of this pathway: Metabolic pathways - Enterobacter huaxiensis
KEGG pathway ehu01100
